SR_BR_Cellulose (itsamit/BovineGut): Arginine and proline metabolism
Organism: an organism or community that the file does not name
41 reactions and 27 genes.
The model file names no subsystems; reactions are grouped by the subsystem or pathway that their identifiers have in BiGG, VMH, KEGG or MetaCyc, so a group may be only a fragment of its pathway.

reaction | equation | compartment | EC | gene rule | PMID
rxn00179_c0sr: ATP:L-glutamate 5-phosphotransferase | L-Glutamate + ATP ⇌ L-Glutamyl 5-phosphate + ADP | c0sr | 2.7.2.11 | fig|6666666.1104745.peg.1213 | -
rxn02373_c0sr: L glutamate 5 semialdehyde NADP plus 5 oxidoreductase phosphorylating | NADPH + H+ + L-Glutamyl 5-phosphate → NADP + Phosphate + L-Glutamate5-semialdehyde | c0sr | 1.2.1.41 | fig|6666666.1104745.peg.1214 | -
rxn02374_c0sr: L-glutamate 5-semialdehyde dehydratase (spontaneous) | L-Glutamate5-semialdehyde → 1-Pyrroline-5-carboxylate + H2O + H+ | c0sr | - | unknown gene | -
rxn00931_c0sr: L-Proline:NADP+ 5-oxidoreductase | NADP + L-Proline ⇌ NADPH + 2 H+ + 1-Pyrroline-5-carboxylate | c0sr | 1.5.1.2 | fig|6666666.1104745.peg.2742 | -
rxn00929_c0sr: L-Proline:NAD+ 5-oxidoreductase | NAD + L-Proline ⇌ NADH + 2 H+ + 1-Pyrroline-5-carboxylate | c0sr | 1.5.1.2 | fig|6666666.1104745.peg.2742 | -
rxn00467_c0sr: L-Ornithine:2-oxo-acid aminotransferase | L-Glutamate + L-Glutamate5-semialdehyde → 2-Oxoglutarate + Ornithine | c0sr | 2.6.1.13 | unknown gene | -
rxn01636_c0sr: N2-Acetyl-L-ornithine:L-glutamate N-acetyltransferase | N-Acetylornithine + L-Glutamate ⇌ Ornithine + N-Acetyl-L-glutamate | c0sr | 2.3.1.35 | fig|6666666.1104745.peg.2875 | -
rxn00470_c0sr: L ornithine carboxy lyase putrescine forming | Ornithine + H+ → Putrescine + CO2 | c0sr | 4.1.1.17 | fig|6666666.1104745.peg.2110 | -
rxn01019_c0sr: Carbamoyl-phosphate:L-ornithine carbamoyltransferase | Ornithine + Carbamoylphosphate → Phosphate + H+ + Citrulline | c0sr | 2.1.3.3 | fig|6666666.1104745.peg.2878 | -
rxn00192_c0sr: Acetyl-CoA:L-glutamate N-acetyltransferase | Acetyl-CoA + L-Glutamate → N-Acetyl-L-glutamate + CoA + H+ | c0sr | 2.3.1.1 | fig|6666666.1104745.peg.2875 | -
rxn02090_c0sr: Creatinine iminohydrolase | Creatinine + H2O + H+ ⇌ N-Methylhydantoin + NH3 | c0sr | 3.5.4.1, 3.5.4.21 | fig|6666666.1104745.peg.378 | -
rxn01635_c0sr: 1-Pyrroline-4-hydroxy-2-carboxylate aminohydrolase (decyclizing) | 2,5-Dioxopentanoate + NH3 → 1-Pyrroline-4-hydroxy-2-carboxylate + H2O + H+ | c0sr | 3.5.4.22 | fig|6666666.1104745.peg.380 | -
rxn05127_c0sr: gamma-glutamyl-gamma aminobutyric acid dehydrogenase | gamma-glutamyl-gamma-butyraldehyde + H2O + NADP → gamma-Glutamyl-GABA + NADPH + 2 H+ | c0sr | 1.2.1.- | fig|6666666.1104745.peg.569 | -
rxn02275_c0sr: 4-Guanidinobutanamide amidohydrolase | 4-Guanidinobutanamide + H2O → 4-Guanidinobutanoate + NH3 | c0sr | 3.5.1.4 | fig|6666666.1104745.peg.2684 | -
rxn00405_c0sr: L arginine carboxy lyase agmatine forming | L-Arginine + H+ → Agmatine + CO2 | c0sr | 4.1.1.19 | fig|6666666.1104745.peg.1553 or fig|6666666.1104745.peg.694 | -
rxn01029_c0sr: Agmatine iminohydrolase | H2O + Agmatine → N-Carbamoylputrescine + NH3 | c0sr | 3.5.3.12 | fig|6666666.1104745.peg.690 | -
rxn05012_c0sr: carbamoyl-phosphate:N2-acetyl-L-ornithine carbamoyltransferase | Carbamoylphosphate + N-Acetylornithine → N-Acetyl-L-citrulline + Phosphate + H+ | c0sr | 2.1.3.9 | fig|6666666.1104745.peg.1234 | -
rxn01851_c0sr: 4-aminobutanal:NAD+ 1-oxidoreductase | 4-Aminobutanal + H2O + NAD → NADH + 2 H+ + GABA | c0sr | 1.2.1.-, 1.2.1.19, 1.2.1.3 | fig|6666666.1104745.peg.569 | -
rxn05126_c0sr: rxn05126 | H2O + NAD + gamma-glutamyl-gamma-butyraldehyde → NADH + 2 H+ + gamma-Glutamyl-GABA | c0sr | 1.2.1.- | fig|6666666.1104745.peg.569 | -
rxn02465_c0sr: N acetyl L glutamate 5 semialdehyde NADP plus 5 oxidoreductase phosphrylating | n-acetylglutamyl-phosphate + NADPH + H+ → 2-Acetamido-5-oxopentanoate + NADP + Phosphate | c0sr | 1.2.1.38 | fig|6666666.1104745.peg.2874 | -
rxn00179_c0br: ATP:L-glutamate 5-phosphotransferase | L-Glutamate + ATP ⇌ L-Glutamyl 5-phosphate + ADP | c0br | 2.7.2.11 | fig|6666666.1104739.peg.1701 | -
rxn02373_c0br: L glutamate 5 semialdehyde NADP plus 5 oxidoreductase phosphorylating | NADPH + H+ + L-Glutamyl 5-phosphate → NADP + Phosphate + L-Glutamate5-semialdehyde | c0br | 1.2.1.41 | fig|6666666.1104739.peg.339 | -
rxn02374_c0br: L-glutamate 5-semialdehyde dehydratase (spontaneous) | L-Glutamate5-semialdehyde → 1-Pyrroline-5-carboxylate + H2O + H+ | c0br | - | unknown gene | -
rxn00931_c0br: L-Proline:NADP+ 5-oxidoreductase | NADP + L-Proline ⇌ NADPH + 2 H+ + 1-Pyrroline-5-carboxylate | c0br | 1.5.1.2 | fig|6666666.1104739.peg.21 | -
rxn00929_c0br: L-Proline:NAD+ 5-oxidoreductase | NAD + L-Proline ⇌ NADH + 2 H+ + 1-Pyrroline-5-carboxylate | c0br | 1.5.1.2 | fig|6666666.1104739.peg.21 | -
rxn00192_c0br: Acetyl-CoA:L-glutamate N-acetyltransferase | L-Glutamate + Acetyl-CoA → N-Acetyl-L-glutamate + H+ + CoA | c0br | 2.3.1.1 | fig|6666666.1104739.peg.311 | -
rxn01917_c0br: ATP:N-acetyl-L-glutamate 5-phosphotransferase | ATP + N-Acetyl-L-glutamate ⇌ ADP + n-acetylglutamyl-phosphate | c0br | 2.7.2.8 | - | -
rxn02465_c0br: N acetyl L glutamate 5 semialdehyde NADP plus 5 oxidoreductase phosphrylating | n-acetylglutamyl-phosphate + NADPH + H+ → 2-Acetamido-5-oxopentanoate + NADP + Phosphate | c0br | 1.2.1.38 | fig|6666666.1104739.peg.310 | -
rxn01637_c0br: N2-Acetyl-L-ornithine:2-oxoglutarate aminotransferase | L-Glutamate + 2-Acetamido-5-oxopentanoate → 2-Oxoglutarate + N-Acetylornithine | c0br | 2.6.1.11 | - | -
rxn01636_c0br: N2-Acetyl-L-ornithine:L-glutamate N-acetyltransferase | N-Acetylornithine + L-Glutamate → Ornithine + N-Acetyl-L-glutamate | c0br | 2.3.1.35 | fig|6666666.1104739.peg.311 | -
rxn00470_c0br: L ornithine carboxy lyase putrescine forming | Ornithine + H+ → Putrescine + CO2 | c0br | 4.1.1.17 | fig|6666666.1104739.peg.1424 | -
rxn01461_c0br: L Arginine 4 aminobutanoate amidinotransferase | L-Arginine + GABA ⇌ 4-Guanidinobutanoate + Ornithine | c0br | 2.1.4.1 | fig|6666666.1104739.peg.395 | -
rxn01019_c0br: Carbamoyl-phosphate:L-ornithine carbamoyltransferase | Ornithine + Carbamoylphosphate → Phosphate + H+ + Citrulline | c0br | 2.1.3.3 | fig|6666666.1104739.peg.314 | -
rxn15972_c0br: N-acetyl-L-citrulline amidohydrolase | H2O + N-Acetyl-L-citrulline ⇌ Acetate + Citrulline | c0br | 3.5.1.16 | - | -
rxn05012_c0br: carbamoyl-phosphate:N2-acetyl-L-ornithine carbamoyltransferase | Carbamoylphosphate + N-Acetylornithine → N-Acetyl-L-citrulline + Phosphate + H+ | c0br | 2.1.3.9 | fig|6666666.1104739.peg.396 | -
rxn01635_c0br: 1-Pyrroline-4-hydroxy-2-carboxylate aminohydrolase (decyclizing) | 2,5-Dioxopentanoate + NH3 → 1-Pyrroline-4-hydroxy-2-carboxylate + H2O + H+ | c0br | 3.5.4.22 | fig|6666666.1104739.peg.857 | -
rxn05127_c0br: gamma-glutamyl-gamma aminobutyric acid dehydrogenase | gamma-glutamyl-gamma-butyraldehyde + H2O + NADP → gamma-Glutamyl-GABA + NADPH + 2 H+ | c0br | 1.2.1.- | fig|6666666.1104739.peg.1038 | -
rxn01851_c0br: 4-aminobutanal:NAD+ 1-oxidoreductase | 4-Aminobutanal + H2O + NAD → NADH + 2 H+ + GABA | c0br | 1.2.1.-, 1.2.1.19, 1.2.1.3 | fig|6666666.1104739.peg.1038 | -
rxn05126_c0br: rxn05126 | H2O + NAD + gamma-glutamyl-gamma-butyraldehyde → NADH + 2 H+ + gamma-Glutamyl-GABA | c0br | 1.2.1.- | fig|6666666.1104739.peg.1038 | -
rxn00002_c0br: Urea-1-carboxylate amidohydrolase | H2O + 3 H+ + Allophanate → 2 CO2 + 2 NH3 | c0br | 3.5.1.54 | (fig|6666666.1104739.peg.1859) and (fig|6666666.1104739.peg.1859) | -
rxn00394_c0br: L-Arginine amidinohydrolase | H2O + L-Arginine → Ornithine + Urea | c0br | 3.5.3.1 | - | -

Genes: fig|6666666.1104745.peg.1213, fig|6666666.1104745.peg.2875, fig|6666666.1104745.peg.378, fig|6666666.1104745.peg.2110, fig|6666666.1104745.peg.380, fig|6666666.1104745.peg.569, fig|6666666.1104745.peg.2684, fig|6666666.1104745.peg.1553, fig|6666666.1104745.peg.694, fig|6666666.1104745.peg.2742, fig|6666666.1104745.peg.1234, fig|6666666.1104745.peg.1214, fig|6666666.1104745.peg.2874, fig|6666666.1104745.peg.690, fig|6666666.1104745.peg.2878, fig|6666666.1104739.peg.1701, fig|6666666.1104739.peg.311, fig|6666666.1104739.peg.1424, fig|6666666.1104739.peg.857, fig|6666666.1104739.peg.1038, fig|6666666.1104739.peg.21, fig|6666666.1104739.peg.396, fig|6666666.1104739.peg.395, fig|6666666.1104739.peg.339, fig|6666666.1104739.peg.310, fig|6666666.1104739.peg.1859, fig|6666666.1104739.peg.314